Pathway: Carbon metabolism - Rothia mucilaginosa
KEGG pathway rmu01200
Organism: Rothia mucilaginosa (Prokaryotes > Bacteria > Actinomycetota > Rothia)
The steps and any description are KEGG's general ones. This genome's genes are matched to them by orthology.
Class: Pathway map

Carbon metabolism is the most basic aspect of life. This map presents an overall view of central carbon metabolism, where the number of carbons is shown for each compound denoted by a circle, excluding a cofactor (CoA, CoM, THF, or THMPT) that is replaced by an asterisk. The map contains carbon utilization pathways of glycolysis (map00010), pentose phosphate pathway (map00030), and citrate cycle (map00020), and six known carbon fixation pathways (map00710 and map00720) as well as some pathways of methane metabolism (map00680). The six carbon fixation pathways are: (1) reductive pentose phosphate cycle (Calvin cycle) in plants and cyanobacteria that perform oxygenic photosynthesis, (2) reductive citrate cycle in photosynthetic green sulfur bacteria and some chemolithoautotrophs, (3) 3-hydroxypropionate bi-cycle in photosynthetic green nonsulfur bacteria, two variants of 4-hydroxybutyrate pathways in Crenarchaeota called (4) hydroxypropionate-hydroxybutyrate cycle and (5) dicarboxylate-hydroxybutyrate cycle, and (6) reductive acetyl-CoA pathway in methanogenic bacteria.

Pentose phosphate pathway (Pentose phosphate cycle) (module M00004, complete in this genome):
Step 1: beta-D-Glucose 6-phosphate => D-Glucono-1,5-lactone 6-phosphate. beta-D-Glucose 6-phosphate + NADP+ <=> D-Glucono-1,5-lactone 6-phosphate + NADPH + H+ (R02736, EC 1.1.1.363, 1.1.1.49). Catalysed by glucose-6-phosphate 1-dehydrogenase: RMDY18_10950. Alternatively: beta-D-Glucose 6-phosphate + NAD+ <=> D-Glucono-1,5-lactone 6-phosphate + NADH + H+ (R10907, EC 1.1.1.363). Catalysed by glucose-6-phosphate 1-dehydrogenase: RMDY18_10950.
Step 2: D-Glucono-1,5-lactone 6-phosphate => 6-Phospho-D-gluconate. D-Glucono-1,5-lactone 6-phosphate + H2O <=> 6-Phospho-D-gluconate (R02035, EC 3.1.1.31). Catalysed by 6-phosphogluconolactonase: RMDY18_10970.
Step 3: 6-Phospho-D-gluconate => D-Ribulose 5-phosphate. 6-Phospho-D-gluconate + NADP+ <=> D-Ribulose 5-phosphate + CO2 + NADPH + H+ (R01528, EC 1.1.1.44). Catalysed by 6-phosphogluconate dehydrogenase: RMDY18_07920. Alternatively: 6-Phospho-D-gluconate + NAD+ <=> D-Ribulose 5-phosphate + CO2 + NADH + H+ (R10221, EC 1.1.1.343). Catalysed by 6-phosphogluconate dehydrogenase: RMDY18_07920.
Step 4: D-Ribulose 5-phosphate <=> D-Xylulose 5-phosphate (R01529, EC 5.1.3.1). Catalysed by ribulose-phosphate 3-epimerase: RMDY18_07760.
Step 5: From the product of step 3: D-Ribulose 5-phosphate <=> D-Ribose 5-phosphate. D-Ribose 5-phosphate <=> D-Ribulose 5-phosphate (R01056, EC 5.3.1.6). Catalysed by ribose 5-phosphate isomerase B: RMDY18_08610.
Step 6: D-Ribose 5-phosphate + D-Xylulose 5-phosphate <=> Sedoheptulose 7-phosphate + D-Glyceraldehyde 3-phosphate. Sedoheptulose 7-phosphate + D-Glyceraldehyde 3-phosphate <=> D-Ribose 5-phosphate + D-Xylulose 5-phosphate (R01641, EC 2.2.1.1). Catalysed by transketolase: RMDY18_10930.
Step 7: Sedoheptulose 7-phosphate + D-Glyceraldehyde 3-phosphate <=> D-Erythrose 4-phosphate + D-Fructose 6-phosphate (R08575, EC 2.2.1.2). Catalysed by transaldolase: RMDY18_10940.
Step 8: D-Erythrose 4-phosphate + D-Xylulose 5-phosphate <=> D-Fructose 6-phosphate + D-Glyceraldehyde 3-phosphate. D-Fructose 6-phosphate + D-Glyceraldehyde 3-phosphate <=> D-Erythrose 4-phosphate + D-Xylulose 5-phosphate (R01067, EC 2.2.1.1). Catalysed by transketolase: RMDY18_10930.
Step 9: D-Fructose 6-phosphate <=> alpha-D-Glucose 6-phosphate. alpha-D-Glucose 6-phosphate <=> D-Fructose 6-phosphate (R13199, EC 5.3.1.9). Catalysed by glucose-6-phosphate isomerase: RMDY18_05930.
Step 10: alpha-D-Glucose 6-phosphate <=> beta-D-Glucose 6-phosphate (R02739, EC 5.3.1.9). Catalysed by glucose-6-phosphate isomerase: RMDY18_05930.

Glycolysis (Embden-Meyerhof pathway), glucose => pyruvate (module M00001, complete in this genome):
Step 1: alpha-D-Glucose => alpha-D-Glucose 6-phosphate. Polyphosphate + alpha-D-Glucose <=> Polyphosphate + alpha-D-Glucose 6-phosphate (R02189, EC 2.7.1.63). Catalysed by polyphosphate glucokinase: RMDY18_13280.
Step 2: alpha-D-Glucose 6-phosphate <=> D-Fructose 6-phosphate. Reaction R13199 (RMDY18_05930), as in step 9 of module M00004.
Step 3: D-Fructose 6-phosphate => D-Fructose 1,6-bisphosphate. ATP + D-Fructose 6-phosphate <=> ADP + D-Fructose 1,6-bisphosphate (R00756, EC 2.7.1.11). Catalysed by ATP-dependent phosphofructokinase / diphosphate-dependent phosphofructokinase: RMDY18_04230.
Step 4: D-Fructose 1,6-bisphosphate <=> Glycerone phosphate + D-Glyceraldehyde 3-phosphate (R01068, EC 4.1.2.13). Catalysed by fructose-bisphosphate aldolase, class II: RMDY18_00820.
Step 5: Glycerone phosphate <=> D-Glyceraldehyde 3-phosphate. D-Glyceraldehyde 3-phosphate <=> Glycerone phosphate (R01015, EC 5.3.1.1). Catalysed by triosephosphate isomerase (TIM): RMDY18_11070.
Step 6: D-Glyceraldehyde 3-phosphate <=> 3-Phospho-D-glyceroyl phosphate. D-Glyceraldehyde 3-phosphate + Orthophosphate + NAD+ <=> 3-Phospho-D-glyceroyl phosphate + NADH + H+ (R01061, EC 1.2.1.12). Catalysed by glyceraldehyde 3-phosphate dehydrogenase (phosphorylating): RMDY18_00600, RMDY18_11150.
Step 7: 3-Phospho-D-glyceroyl phosphate <=> 3-Phospho-D-glycerate. ATP + 3-Phospho-D-glycerate <=> ADP + 3-Phospho-D-glyceroyl phosphate (R01512, EC 2.7.2.3). Catalysed by phosphoglycerate kinase: RMDY18_11140.
Step 8: 3-Phospho-D-glycerate <=> 2-Phospho-D-glycerate. 2-Phospho-D-glycerate <=> 3-Phospho-D-glycerate (R01518, EC 5.4.2.11). Catalysed by 2,3-bisphosphoglycerate-dependent phosphoglycerate mutase: RMDY18_17340.
Step 9: 2-Phospho-D-glycerate <=> Phosphoenolpyruvate. 2-Phospho-D-glycerate <=> Phosphoenolpyruvate + H2O (R00658, EC 4.2.1.11). Catalysed by enolase 1/2/3: RMDY18_16380.
Step 10: Phosphoenolpyruvate => Pyruvate. ATP + Pyruvate <=> ADP + Phosphoenolpyruvate (R00200, EC 2.7.1.40). Catalysed by pyruvate kinase: RMDY18_08360.

Citrate cycle, second carbon oxidation, 2-oxoglutarate => oxaloacetate (module M00011, complete in this genome):
Step 1: 2-Oxoglutarate + Enzyme N6-(lipoyl)lysine => [Dihydrolipoyllysine-residue succinyltransferase] S-succinyldihydrolipoyllysine. 2-Oxoglutarate + Thiamin diphosphate <=> 3-Carboxy-1-hydroxypropyl-ThPP + CO2 (R00621, EC 1.2.4.2). Catalysed by multifunctional 2-oxoglutarate metabolism enzyme: RMDY18_07110. Then: 3-Carboxy-1-hydroxypropyl-ThPP + Enzyme N6-(lipoyl)lysine <=> [Dihydrolipoyllysine-residue succinyltransferase] S-succinyldihydrolipoyllysine + Thiamin diphosphate (R03316, EC 1.2.4.2). Catalysed by multifunctional 2-oxoglutarate metabolism enzyme: RMDY18_07110. Alternatively: 2-Oxoglutarate + Enzyme N6-(lipoyl)lysine <=> [Dihydrolipoyllysine-residue succinyltransferase] S-succinyldihydrolipoyllysine + CO2 (R01700, EC 1.2.4.2). Catalysed by multifunctional 2-oxoglutarate metabolism enzyme: RMDY18_07110.
Step 2: [Dihydrolipoyllysine-residue succinyltransferase] S-succinyldihydrolipoyllysine => Succinyl-CoA + Enzyme N6-(dihydrolipoyl)lysine. Succinyl-CoA + Enzyme N6-(dihydrolipoyl)lysine <=> CoA + [Dihydrolipoyllysine-residue succinyltransferase] S-succinyldihydrolipoyllysine (R02570, EC 2.3.1.61). Catalysed by multifunctional 2-oxoglutarate metabolism enzyme: RMDY18_07110.
Step 3: Enzyme N6-(dihydrolipoyl)lysine => Enzyme N6-(lipoyl)lysine. Enzyme N6-(dihydrolipoyl)lysine + NAD+ <=> Enzyme N6-(lipoyl)lysine + NADH + H+ (R07618, EC 1.8.1.4). Catalysed by dihydrolipoyl dehydrogenase: RMDY18_07290.
Step 4: Succinyl-CoA <=> Succinate. ATP + Succinate + CoA <=> ADP + Orthophosphate + Succinyl-CoA (R00405, EC 6.2.1.5). Catalysed by succinyl-CoA synthetase alpha subunit: RMDY18_02710; succinyl-CoA synthetase beta subunit: RMDY18_02690.
Step 5: Succinate <=> Fumarate. Quinone + Succinate <=> Hydroquinone + Fumarate (R02164, EC 1.3.5.1). Catalysed by succinate dehydrogenase flavoprotein subunit: RMDY18_16430; succinate dehydrogenase iron-sulfur subunit: RMDY18_16420; succinate dehydrogenase cytochrome b subunit: RMDY18_16460; succinate dehydrogenase membrane anchor subunit: RMDY18_16450.
Step 6: Fumarate <=> (S)-Malate. (S)-Malate <=> Fumarate + H2O (R01082, EC 4.2.1.2). Catalysed by fumarate hydratase, class II: RMDY18_16160.
Step 7: (S)-Malate => Oxaloacetate. (S)-Malate + Quinone <=> Oxaloacetate + Hydroquinone (R00361, EC 1.1.5.4). Catalysed by malate dehydrogenase (quinone): RMDY18_07450.

Glycine cleavage system (module M00621, complete in this genome):
Step 1: Glycine + Lipoylprotein <=> [Protein]-S8-aminomethyldihydrolipoyllysine + CO2 (R03425, EC 1.4.4.2). Catalysed by glycine cleavage system P protein (glycine dehydrogenase): RMDY18_04580.
Step 2: [Protein]-S8-aminomethyldihydrolipoyllysine + Tetrahydrofolate <=> Dihydrolipoylprotein + 5,10-Methylenetetrahydrofolate + Ammonia (R04125, EC 2.1.2.10). Catalysed by glycine cleavage system T protein (aminomethyltransferase): RMDY18_04590.
Step 3: Dihydrolipoylprotein => Lipoylprotein. Dihydrolipoylprotein + NAD+ <=> Lipoylprotein + NADH + H+ (R03815, EC 1.8.1.4). Catalysed by dihydrolipoyl dehydrogenase: RMDY18_07290.
Step 4: From the substrate of step 2: Glycine + Tetrahydrofolate => Ammonia + 5,10-Methylenetetrahydrofolate. Glycine + Tetrahydrofolate + NAD+ <=> 5,10-Methylenetetrahydrofolate + Ammonia + CO2 + NADH + H+ (R01221, EC 1.4.1.27). Catalysed by glycine cleavage system P protein (glycine dehydrogenase): RMDY18_04580; dihydrolipoyl dehydrogenase: RMDY18_07290; glycine cleavage system T protein (aminomethyltransferase): RMDY18_04590; glycine cleavage system H protein: RMDY18_13770.

Cysteine biosynthesis, serine => cysteine (module M00021, complete in this genome):
Step 1: L-Serine => O-Acetyl-L-serine. L-Serine + Acetyl-CoA <=> O-Acetyl-L-serine + CoA (R00586, EC 2.3.1.30). Catalysed by serine O-acetyltransferase: RMDY18_07930.
Step 2: O-Acetyl-L-serine + Hydrogen sulfide => L-Cysteine. O-Acetyl-L-serine + Hydrogen sulfide <=> L-Cysteine + Acetate (R00897, EC 2.5.1.47). Catalysed by cysteine synthase: RMDY18_07950.

Phosphate acetyltransferase-acetate kinase pathway, acetyl-CoA => acetate (module M00579, complete in this genome):
Step 1: Acetyl-CoA <=> Acetyl phosphate. Acetyl-CoA + Orthophosphate <=> CoA + Acetyl phosphate (R00230, EC 2.3.1.8). Catalysed by phosphate acetyltransferase: RMDY18_01050.
Step 2: Acetyl phosphate <=> Acetate. ATP + Acetate <=> ADP + Acetyl phosphate (R00315, EC 2.7.2.1). Catalysed by acetate kinase: RMDY18_01260.

Reductive pentose phosphate cycle (Calvin cycle) (module M00165, partly present):
Step 1: CO2 + D-Ribulose 1,5-bisphosphate => 3-Phospho-D-glycerate. Reaction R00024. No gene is listed for this step.
Step 2: 3-Phospho-D-glycerate <=> 3-Phospho-D-glyceroyl phosphate. Reaction R01512 (RMDY18_11140), as in step 7 of module M00001.
Step 3: 3-Phospho-D-glyceroyl phosphate <=> D-Glyceraldehyde 3-phosphate. Reaction R01061 (RMDY18_00600, RMDY18_11150), as in step 6 of module M00001.
Step 4: D-Glyceraldehyde 3-phosphate <=> Glycerone phosphate. Reaction R01015 (RMDY18_11070), as in step 5 of module M00001.
Step 5: D-Glyceraldehyde 3-phosphate + Glycerone phosphate <=> D-Fructose 1,6-bisphosphate. Reaction R01068 (RMDY18_00820), as in step 4 of module M00001.
Step 6: D-Fructose 1,6-bisphosphate => D-Fructose 6-phosphate. D-Fructose 1,6-bisphosphate + H2O <=> D-Fructose 6-phosphate + Orthophosphate (R00762, EC 3.1.3.11). Catalysed by fructose-1,6-bisphosphatase II: RMDY18_16120.
Step 7: D-Fructose 6-phosphate + D-Glyceraldehyde 3-phosphate <=> D-Erythrose 4-phosphate + D-Xylulose 5-phosphate. Reaction R01067 (RMDY18_10930), as in step 8 of module M00004.
Step 8: D-Erythrose 4-phosphate + Glycerone phosphate => Sedoheptulose 1,7-bisphosphate. Sedoheptulose 1,7-bisphosphate <=> Glycerone phosphate + D-Erythrose 4-phosphate (R01829, EC 4.1.2.13). Catalysed by fructose-bisphosphate aldolase, class II: RMDY18_00820.
Step 9: From the product of step 7: D-Erythrose 4-phosphate + D-Fructose 6-phosphate <=> Sedoheptulose 7-phosphate + D-Glyceraldehyde 3-phosphate. Reaction R08575 (RMDY18_10940), as in step 7 of module M00004.
Step 10: From the product of step 8: Sedoheptulose 1,7-bisphosphate => Sedoheptulose 7-phosphate. Reaction R01845. No gene is listed for this step.
Step 11: Sedoheptulose 7-phosphate + D-Glyceraldehyde 3-phosphate <=> D-Ribose 5-phosphate + D-Xylulose 5-phosphate. Reaction R01641 (RMDY18_10930), as in step 6 of module M00004.
Step 12: D-Ribose 5-phosphate <=> D-Ribulose 5-phosphate. Reaction R01056 (RMDY18_08610), as in step 5 of module M00004.
Step 13: From the product of step 11: D-Xylulose 5-phosphate <=> D-Ribulose 5-phosphate. Reaction R01529 (RMDY18_07760), as in step 4 of module M00004.
Step 14: D-Ribulose 5-phosphate => D-Ribulose 1,5-bisphosphate. Reaction R01523. No gene is listed for this step.

Further reactions:
* Acetyl-CoA => Malonyl-CoA. ATP + Acetyl-CoA + HCO3- <=> ADP + Orthophosphate + Malonyl-CoA (R00742, EC 6.4.1.2). Catalysed by acetyl-CoA/propionyl-CoA/long-chain acyl-CoA carboxylase, biotin carboxylase, biotin carboxyl carrier protein: RMDY18_15480.
* Propanoyl-CoA => (S)-Methylmalonyl-CoA. ATP + Propanoyl-CoA + HCO3- <=> ADP + Orthophosphate + (S)-Methylmalonyl-CoA (R01859, EC 6.4.1.3). Catalysed by acetyl-CoA/propionyl-CoA/long-chain acyl-CoA carboxylase, biotin carboxylase, biotin carboxyl carrier protein: RMDY18_15480; propionyl-CoA/long-chain acyl-CoA carboxylase carboxyl transferase subunit: RMDY18_15360.
* Glycine => L-Serine. 5,10-Methylenetetrahydrofolate + Glycine + H2O <=> Tetrahydrofolate + L-Serine (R00945, EC 2.1.2.1). Catalysed by glycine hydroxymethyltransferase: RMDY18_16590.
* Acetate => Acetyl-CoA. ATP + Acetate + CoA <=> AMP + Diphosphate + Acetyl-CoA (R00235, EC 6.2.1.1). Catalysed by acetyl-CoA synthetase: RMDY18_18340.
* Formate + Tetrahydrofolate => 10-Formyltetrahydrofolate. Tetrahydrofolate + Formate + ATP <=> ADP + Orthophosphate + 10-Formyltetrahydrofolate (R00943, EC 6.3.4.3). Catalysed by formate--tetrahydrofolate ligase: RMDY18_09220.
* 10-Formyltetrahydrofolate => 5,10-Methenyltetrahydrofolate. 5,10-Methenyltetrahydrofolate + H2O <=> 10-Formyltetrahydrofolate + H+ (R01655, EC 3.5.4.9). Catalysed by methylenetetrahydrofolate dehydrogenase (NADP+) / methenyltetrahydrofolate cyclohydrolase: RMDY18_16570.
* 5,10-Methenyltetrahydrofolate => 5,10-Methylenetetrahydrofolate. 5,10-Methylenetetrahydrofolate + NADP+ <=> 5,10-Methenyltetrahydrofolate + NADPH (R01220, EC 1.5.1.5). Catalysed by methylenetetrahydrofolate dehydrogenase (NADP+) / methenyltetrahydrofolate cyclohydrolase: RMDY18_16570.
* 5,10-Methylenetetrahydrofolate => 5-Methyltetrahydrofolate. 5-Methyltetrahydrofolate + NAD+ <=> 5,10-Methylenetetrahydrofolate + NADH + H+ (R07168, EC 1.5.1.54). Catalysed by methylenetetrahydrofolate reductase (NADH): RMDY18_19100.
* D-Ribose 5-phosphate <=> 5-Phospho-alpha-D-ribose 1-diphosphate. ATP + D-Ribose 5-phosphate <=> AMP + 5-Phospho-alpha-D-ribose 1-diphosphate (R01049, EC 2.7.6.1). Catalysed by ribose-phosphate pyrophosphokinase: RMDY18_15930.
* Pyruvate => Acetyl-CoA. Pyruvate + CoA + NAD+ <=> Acetyl-CoA + CO2 + NADH + H+ (R00209, EC 1.2.1.104). Catalysed by pyruvate dehydrogenase E1 component: RMDY18_07900; dihydrolipoyl dehydrogenase: RMDY18_07290; pyruvate dehydrogenase E2 component (dihydrolipoyllysine-residue acetyltransferase): RMDY18_07280.
* 2-Oxoglutarate => Succinyl-CoA. 2-Oxoglutarate + CoA + NAD+ <=> Succinyl-CoA + CO2 + NADH + H+ (R08549, EC 1.2.1.105). Catalysed by dihydrolipoyl dehydrogenase: RMDY18_07290; multifunctional 2-oxoglutarate metabolism enzyme: RMDY18_07110.
* alpha-D-Glucose 6-phosphate <=> beta-D-Fructose 6-phosphate (R02740, EC 5.3.1.9). Catalysed by glucose-6-phosphate isomerase: RMDY18_05930.
* L-Serine => Ammonia + Pyruvate. L-Serine <=> Pyruvate + Ammonia (R00220, EC 4.3.1.17, 4.3.1.19). Catalysed by L-serine dehydratase: RMDY18_04610; threonine dehydratase: RMDY18_16250.

Modules complete in this genome:
* Cysteine biosynthesis, serine => cysteine (M00021)
* Citrate cycle, second carbon oxidation, 2-oxoglutarate => oxaloacetate (M00011)
* Glycolysis, core module involving three-carbon compounds (M00002)
* Pentose phosphate pathway (Pentose phosphate cycle) (M00004)
* PRPP biosynthesis, ribose-5P => PRPP (M00005)
* Pentose phosphate pathway, oxidative phase, glucose-6P => ribulose-5P (M00006)
* Glycolysis (Embden-Meyerhof pathway), glucose => pyruvate (M00001)
* Pentose phosphate pathway, non-oxidative phase, fructose-6P => ribose-5P (M00007)
* Glycine cleavage system (M00621)
* Phosphate acetyltransferase-acetate kinase pathway, acetyl-CoA => acetate (M00579)
* Pyruvate oxidation, pyruvate => acetyl-CoA (M00307)
